No description (dengxiao01/model_contorl): Methionine Metabolism
Organism: Thermosynechococcus vestitus BP-1
3 reactions and 3 genes.
The model file names no subsystems; reactions are grouped by the subsystem or pathway that their identifiers have in BiGG, VMH, KEGG or MetaCyc, so a group may be only a fragment of its pathway.

1. mnxr188373, EC 2.5.1.6
   (S)-S-adenosyl-L-methionine + diphosphate + phosphate <-> ATP + L-methionine + H2O  (generic compartment 1)
   Genes: metK;tll0978
   Rhea 21080, 21081; KEGG R00177; MetaNetX MNXR188373

2. mnxr145603, EC 2.1.1.14
   tetrahydropteroyltri-L-glutamate + L-methionine <-> L-homocysteine + 5-methyltetrahydropteroyltri-L-glutamate  (generic compartment 1)
   Genes: metE;tlr1090
   Rhea 21196, 21197; KEGG R04405; MetaNetX MNXR145603

3. mnxr190611, EC 3.3.1.1
   S-adenosyl-L-homocysteine + H2O <-> adenosine + L-homocysteine  (generic compartment 1)
   Genes: ahcY;tll2390
   Rhea 21708, 21709; KEGG R00192; MetaNetX MNXR190611